One subsystem of AGORA2 Escherichia coli 2850750, a genome-scale metabolic model of Escherichia coli 2850750, version 2.01: 6 reactions and 15 genes.

1. GTP:alpha-D-glucose-1-phosphate guanylyltransferase
   D-Glucose 1-phosphate + GTP + proton → GDP-glucose + Diphosphate  (cytosol)
   Genes: EC2850750_RS06240 or WP_000011596.1

2. CDP-3,6-dideoxy-D-glucose 2-epimerase
   CDP-3,6-dideoxy-D-glucose ⇌ CDP-3,6-dideoxy-D-mannose  (cytosol)
   Genes: WP_001388706.1 or EC2850750_RS22530

3. ADP:glucose-1-phosphate adenylyltransferase
   ADP + D-Glucose 1-phosphate + proton ⇌ ADP alpha-D-glucoside(2-) + hydrogenphosphate  (cytosol)
   Genes: WP_001714263.1

4. Glucose-1-Phosphate Thymidylyltransferase, EC 2.7.7.24
   dTTP + D-Glucose 1-phosphate + proton → dTDP-glucose(2-) + Diphosphate  (cytosol)
   Genes: EC2850750_RS02950 or WP_000676083.1 or EC2850750_RS09135 or EC2850750_RS22545

5. DTDPglucose 4, 6-Dehydratase, EC 4.2.1.46
   dTDP-glucose(2-) → dTDP-4-dehydro-6-deoxy-alpha-D-glucose(2-) + Water  (cytosol)
   Genes: WP_000699447.1 or EC2850750_RS22540 or EC2850750_RS09130 or WP_001584015.1

6. ATP:D-ribose-5-phosphate 1-phosphotransferase
   ATP + alpha-D-Ribose 5-phosphate ⇌ ADP + proton + D-Ribose 1,5-bisphosphate  (cytosol)
   Genes: EC2850750_RS08145 or WP_000068079.1

Genes: EC2850750_RS06240, WP_000011596.1, WP_001388706.1, EC2850750_RS22530, WP_001714263.1, EC2850750_RS02950, WP_000676083.1, EC2850750_RS09135, EC2850750_RS22545, EC2850750_RS08145, WP_000068079.1, WP_000699447.1, EC2850750_RS22540, EC2850750_RS09130, WP_001584015.1

Subsystem: Nucleotide sugar metabolism